Folate biosynthesis in an organism or community that the file does not name
Subsystem of SRR9206035.asm1 (Gibbons-Lab/2021_microbiome_course_data), a genome-scale metabolic model of an organism or community that the file does not name. It holds 6 reactions and 3 genes.
The model file names no subsystems; reactions are grouped by the subsystem or pathway that their identifiers have in BiGG, VMH, KEGG or MetaCyc, so a group may be only a fragment of its pathway.

reaction | equation | compartment | EC | gene rule | PMID
DHFOR: Dihydrofolate:NAD+ oxidoreductase | Folate + H+ + NADH => 7,8-Dihydrofolate + NAD+ | cytosol | 1.5.1.3 | k141_22_133 or k141_22_134 | -
DHNPA: Dihydroneopterin aldolase | Dihydroneopterin => 2 Amino 4 hydroxy 6 hydroxymethyl 7 8 dihydropteridine + Glycolaldehyde | cytosol | - | - | -
DHPS: Dihydropteroate synthase | 2 Amino 4 hydroxy 6 hydroxymethyl 7 8 dihydropteridine + 4-Aminobenzoate => Dihydropteroate + H2O | cytosol | - | k141_21_204 | -
PABB | Chorismate + Ammonium => 4-amino-4-deoxychorismate + H2O | cytosol | 2.6.1.85 | - | -
THFOR1: 5,6,7,8-Tetrahydrofolate:NAD+ oxidoreductase | Folate + 2 H+ + 2 NADH => 2 NAD+ + 5,6,7,8-Tetrahydrofolate | cytosol | 1.5.1.3 | k141_22_133 or k141_22_134 | -
THFOR2: 5,6,7,8-Tetrahydrofolate:NADP+ oxidoreductase | Folate + 2 H+ + 2 NADPH => 2 NADP+ + 5,6,7,8-Tetrahydrofolate | cytosol | 1.5.1.3 | k141_22_133 or k141_22_134 | -

Genes: k141_22_133, k141_22_134, k141_21_204